Methylocystis (asaldivar93/cobra): Reactions with no subsystem (part 6 of 6)
Organism: an organism or community that the file does not name
1166 reactions and 2688 genes.

938. _RXN_7101_Meis
   2 a [biotin carboxyl-carrier protein]-N6-biotinyl-L-lysine -> a [biotin carboxyl-carrier-protein dimer]-N6-biotinyl-L-lysine  (cytosol)

939. _HOMOSERKIN_RXN_Meis
   L-Homoserine + ATP -> PROTON cy + O-Phospho-L-homoserine + ADP  (cytosol)
   Genes: G-80660 or G-1361 or G-11197 or EG10999

940. _THRESYN_RXN_Meis
   O-Phospho-L-homoserine + H2O -> Phosphate + L-Threonine  (cytosol)
   Genes: G-11198 or EG11000

941. _RXN_15122_Meis
   L-Threonine -> (2Z)-2-aminobut-2-enoic acid + H2O + PROTON cy  (cytosol)
   Genes: HS05952 or HS06616 or EG10990 or EG10493

942. _RXN_15121_Meis
   (2Z)-2-aminobut-2-enoic acid -> 2-iminiobutanoate  (cytosol)
   Genes: HS05952 or HS06616 or EG10990 or EG10493 or G-44600 or G-6564 or YAL012W or EG10582 or HS04050

943. _THREONINE__TRNA_LIGASE_RXN_Meis
   TRNA(Thr) + L-Threonine + ATP <-> L-Threonyl-tRNA(Thr) + Diphosphate + AMP  (cytosol)
   Genes: EG11001

944. _RXN_8954_Meis
   GDP-4-dehydro-6-deoxy-D-mannose + L-Glutamate -> 2-GDP-(2S,3S,6R)-3-hydroxy-5-amino-6-methyl-3,6-dihydro-2H-pyran + 2-Oxoglutarate + H2O + PROTON cy  (cytosol)
   Genes: G-10352

945. _CDPKIN_RXN_Meis
   CDP + ATP -> CTP + ADP  (cytosol)
   Genes: HS04463 or HS00300 or AT4G09320 or YKL067W or EG10650 or EG10032

946. _BM_RNA_Meis
   4.13333e-05 ATP + 6.75257e-05 UTP + 6.78765e-05 CTP + 8.75243e-05 GTP -> RNA  (cytosol)

947. _RXN_11832_Meis
   ATP + CMP <-> ADP + CDP  (cytosol)
   Genes: G-180 or HS08663 or AT5G26667 or YKL024C or EG11265

948. _RXN_19342_Meis
   cob(II)inamide + a <-> [corrinoid adenosyltranferase]-cob(II)inamide  (cytosol)
   Genes: G-10061 or G-11346

949. _SERINE_O_ACETTRAN_RXN_Meis
   L-Serine + Acetyl-CoA <-> O-Acetyl-L-serine + Coenzyme A  (cytosol)
   Genes: AT3G13110 or AT1G55920 or AT5G56760 or G-16007 or EG10187

950. _RXN0_5227_Meis
   CPD0-1082 + H2O <-> (2S,6R)-2-azaniumyl-6-{[(4R)-4-{[(2S)-2-azaniumylpropanoyl]amino}-4-carboxylatobutanoyl]amino}heptanedioate + D-Alanine  (cytosol)
   Genes: G-55110 or G7147 or G6621

951. _RXN_18014_Meis
   ATP + D-Alanine + D-alanine-carrier-protein <-> D-Ala-DltC + AMP + Diphosphate  (cytosol)
   Genes: G-44720 or G-44690 or BSU38500 or G-44671 or G-63040

952. _NAD_SYNTH_GLN_RXN_Meis
   ATP + Deamino-NAD+ + L-Glutamine + H2O -> PROTON cy + L-Glutamate + AMP + Diphosphate + Nicotinamide adenine dinucleotide  (cytosol)
   Genes: YHR074W or HS10587 or EG10663

953. _RXN_13252_Meis
   UDP-N-acetyl-D-glucosamine -> UDP-2-acetamido-2,6-dideoxy-alpha-D-xylo-hex-4-ulose + H2O  (cytosol)
   Genes: G-15102 or G-15121 or G-17659 or G-54972

954. _RXN_9998_Meis
   UDP-N-acetyl-D-glucosamine -> UDP-2-acetamido-2,6-dideoxy-beta-L-arabino-hex-4-ulose + H2O  (cytosol)
   Genes: HP0840 or G-17655 or G-17668 or G-44216

955. _RXN_14759_Meis
   UDP-2-acetamido-2,6-dideoxy-beta-L-arabino-hex-4-ulose <-> UDP-2-acetamido-2,6-dideoxy-beta-L-lyxo-hex-4-ulose  (cytosol)
   Genes: G-17656 or G-17663

956. _PRPPAMIDOTRANS_RXN_Meis
   5-Phospho-alpha-D-ribose 1-diphosphate + L-Glutamine + H2O -> 5-Phospho-beta-D-ribosylamine + Diphosphate + L-Glutamate  (cytosol)
   Genes: YMR300C or HS05157 or EG10794

957. _GLUTAMINE__TRNA_LIGASE_RXN_Meis
   TRNA(Gln) + L-Glutamine + ATP <-> L-Glutaminyl-tRNA(Gln) + Diphosphate + AMP  (cytosol)
   Genes: G-10742 or EG10390

958. _44125_RXN_Meis
   L-Cysteate + H2O -> Sulfite + Pyruvate + Ammonia + PROTON cy  (cytosol)
   Genes: G-12196 or G-12230

959. _AMONITRO_RXN_Meis
   A(H2) + Ammonia + O2 -> H2O + Hydroxylamine + A  (cytosol)
   Genes: G-2945 or G-2943 or G-2941 or G-15275 or G-2863 or G-15274 or G-2862 or G-15273 or G-2841

960. _RXN1G_288_Meis
   C78-alpha-mycolate-pks13 + CPD1G-69 <-> 6-O-mycolyl-beta-D-mannopyranosyl-1-phosphoheptaprenol + PKS13  (cytosol)
   Genes: G185E-8098

961. _RXN1G_807_Meis
   6-O-mycolyl-beta-D-mannopyranosyl-1-phosphoheptaprenol + Alpha,alpha'-Trehalose 6-phosphate <-> 6'-O-mycolyltrehalose-6'phosphate + CPD1G-69  (cytosol)
   Genes: G185E-5399

962. _RXN1G_811_Meis
   6-O-trans-keto-mycolyl-beta-D-mannopyranosyl-1-phosphoheptaprenol + Alpha,alpha'-Trehalose 6-phosphate <-> 6-O-trans-keto-mycolyl-trehalose 6-phosphate + CPD1G-69  (cytosol)
   Genes: G185E-5399

963. _RXN1G_810_Meis
   6-O-cis-keto-mycolyl-beta-D-mannopyranosyl-1-phosphoheptaprenol + Alpha,alpha'-Trehalose 6-phosphate <-> 6-O-cis-keto-mycolyl-trehalose 6-phosphate + CPD1G-69  (cytosol)
   Genes: G185E-5399

964. _RXN1G_809_Meis
   6-O-trans-methoxy-mycolyl-beta-D-mannopyranosyl-1-phosphoheptaprenol + Alpha,alpha'-Trehalose 6-phosphate <-> 6-O-trans-methoxy-mycolyl-trehalose 6-phosphate + CPD1G-69  (cytosol)
   Genes: G185E-5399

965. _RXN1G_808_Meis
   6-O-cis-methoxy-mycolyl-beta-D-mannopyranosyl-1-phosphoheptaprenol + Alpha,alpha'-Trehalose 6-phosphate <-> 6-O-cis-methoxy-mycolyl-trehalose 6-phosphate + CPD1G-69  (cytosol)
   Genes: G185E-5399

966. _RXN1G_292_Meis
   C87-trans-keto-mycolate-pks13 + CPD1G-69 <-> 6-O-trans-keto-mycolyl-beta-D-mannopyranosyl-1-phosphoheptaprenol + PKS13  (cytosol)
   Genes: G185E-8098

967. _RXN1G_291_Meis
   C86-cis-keto-mycolate-pks13 + CPD1G-69 <-> 6-O-cis-keto-mycolyl-beta-D-mannopyranosyl-1-phosphoheptaprenol + PKS13  (cytosol)
   Genes: G185E-8098

968. _RXN1G_290_Meis
   C86-trans-methoxy-mycolate-pks13 + CPD1G-69 <-> 6-O-trans-methoxy-mycolyl-beta-D-mannopyranosyl-1-phosphoheptaprenol + PKS13  (cytosol)
   Genes: G185E-8098

969. _RXN1G_289_Meis
   C85-cis-methoxy-mycolate-pks13 + CPD1G-69 <-> 6-O-cis-methoxy-mycolyl-beta-D-mannopyranosyl-1-phosphoheptaprenol + PKS13  (cytosol)
   Genes: G185E-8098

970. _RXN1G_1436_Meis
   6-O-cis-methoxy-mycolyl-trehalose 6-phosphate + H2O -> CPD1G-1345 + Phosphate  (cytosol)
   Genes: G185E-6208 or G185E-7677

971. _RXN1G_1634_Meis
   Mycobacterial-Arabinogalactans + CPD1G-1345 <-> arabinogalactan-cis-methoxy-mycolate + (Glc)2  (cytosol)
   Genes: G185E-8100 or G185E-6081 or G185E-4246

972. _RXN1G_1637_Meis
   Mycobacterial-Arabinogalactans + CPD1G-1354 <-> arabinogalactan-trans-keto-mycolate + (Glc)2  (cytosol)
   Genes: G185E-8100 or G185E-6081 or G185E-4246

973. _RXN1G_1636_Meis
   Mycobacterial-Arabinogalactans + CPD1G-1353 <-> arabinogalactan-cis-keto-mycolate + (Glc)2  (cytosol)
   Genes: G185E-8100 or G185E-6081 or G185E-4246

974. _RXN1G_1635_Meis
   Mycobacterial-Arabinogalactans + CPD1G-1346 <-> arabinogalactan-trans-methoxy-mycolate + (Glc)2  (cytosol)
   Genes: G185E-8100 or G185E-6081 or G185E-4246

975. _RXN1G_1633_Meis
   Mycobacterial-Arabinogalactans + CPD1G-1344 <-> CPD1G-1531 + (Glc)2  (cytosol)
   Genes: G185E-8100 or G185E-6081 or G185E-4246

976. _RXN1G_1152_Meis
   CPD1G-855 + (Glc)2 -> 2 CPD1G-1354  (cytosol)
   Genes: G185E-8100 or G185E-6081 or G185E-4246

977. _RXN1G_1437_Meis
   6-O-trans-methoxy-mycolyl-trehalose 6-phosphate + H2O -> CPD1G-1346 + Phosphate  (cytosol)
   Genes: G185E-6208 or G185E-7677

978. _RXN1G_1438_Meis
   6-O-cis-keto-mycolyl-trehalose 6-phosphate + H2O -> CPD1G-1353 + Phosphate  (cytosol)
   Genes: G185E-6208 or G185E-7677

979. _RXN1G_1439_Meis
   6-O-trans-keto-mycolyl-trehalose 6-phosphate + H2O -> CPD1G-1354 + Phosphate  (cytosol)
   Genes: G185E-6208 or G185E-7677

980. _RXN1G_1435_Meis
   6'-O-mycolyltrehalose-6'phosphate + H2O -> CPD1G-1344 + Phosphate  (cytosol)
   Genes: G185E-6208 or G185E-7677

981. _RXN1G_874_Meis
   2 CPD1G-1344 -> 6-O-[(11E)-3-hydroxy-2-tetradecyloctadec-11-enoyl]-alpha-D-glucopyranosyl 6-O-[(11E)-3-hydroxy-2-tetradecyloctadec-11-enoyl]-alpha-D-glucopyranoside + (Glc)2  (cytosol)
   Genes: G185E-8100 or G185E-6081 or G185E-4246

982. _RXN1G_3667_Meis
   a trans-delta20-39-oxo-40-methyl-C60:1-[acp] <-> a trans-keto-C61-meroacyl-[acp]  (cytosol)
   Genes: G185E-4635

983. _THIAZOLSYN2_RXN_Meis
   Dehydroglycine + 1-deoxy-D-xylulose 5-phosphate + Thiocarboxyadenylated-ThiS-Proteins <-> (2R,5Z)-4-methyl-5-[2-(phosphonatooxy)ethylidene]-2,5-dihydro-1,3-thiazole-2-carboxylate + Thi-S + 2 H2O  (cytosol)
   Genes: BSU11690 or EG11589

984. _BM_Peptidoglycan_Meis
   0.0001 Undecaprenyl-diphospho-N-acetylmuramoyl-L-alanyl-D-glutamyl-meso-2,6-diaminopimeloyl-D-alanyl-D-alanine [cytosol] + 7.6753e-06 CPD-17985 [periplasm] + 7.6753e-06 CPD0-2579 [periplasm] + 7.6753e-06 CPD-17986 [periplasm] + 7.6753e-06 CPD-18809 [periplasm] + 7.6753e-06 CPD-17987 [periplasm] + 7.6753e-06 CPD-17988 [periplasm] + 1.6735e-06 Gro-P-Teichoic-peptidoglycan [periplasm] -> Peptidoglycan [cytosol]

985. _GUANYL_KIN_RXN_Meis
   ATP + GMP <-> ADP + GDP  (cytosol)
   Genes: HS07104 or AT2G41880 or YDR454C or EG10965

986. _FCLEPIM_RXN_Meis
   GDP-4-dehydro-6-deoxy-D-mannose <-> GDP-4-dehydro-beta-L-fucose  (cytosol)
   Genes: AT1G73250 or EG11788

987. _XANTHOSINEPHOSPHORY_RXN_Meis
   Xanthosine + Phosphate <-> Xanthine + Alpha-D-Ribose 1-phosphate  (cytosol)
   Genes: HS02151 or G85 or EG12159

988. _RXN0_1402_Meis
   Alpha-D-Ribose 1-phosphate + ATP -> ADP + 1,5-di-O-phosphonato-alpha-D-ribofuranose + PROTON cy  (cytosol)

989. _PPENTOMUT_RXN_Meis
   Alpha-D-Ribose 1-phosphate <-> D-Ribose 5-phosphate  (cytosol)
   Genes: HS09924 or EG10220

990. _PHENYLALANINE__TRNA_LIGASE_RXN_Meis
   TRNA(Phe) + L-Phenylalanine + ATP <-> L-Phenylalanyl-tRNA(Phe) + Diphosphate + AMP  (cytosol)
   Genes: EG10710 or EG10709

991. _VALINE__TRNA_LIGASE_RXN_Meis
   TRNA(Val) + L-Valine + ATP <-> L-Valyl-tRNA(Val) + Diphosphate + AMP  (cytosol)
   Genes: EG11067

992. _ASPARTATEKIN_RXN_Meis
   1-deoxy-1-(N6-lysino)-D-fructose + ATP -> 4-Phospho-L-aspartate + ADP  (cytosol)
   Genes: G-55014 or G-4962 or G-4961 or G-5062 or G-5061 or G-5063 or AT3G02020 or G-58240 or BSU16760 or EG10590 or EG10998 or EG10550

993. _L_ASPARTATE_OXID_RXN_Meis
   1-deoxy-1-(N6-lysino)-D-fructose + O2 -> PROTON cy + Iminoaspartate + Hydrogen peroxide  (cytosol)
   Genes: AT5G14760 or EG10631

994. _QUINOLINATE_SYNTHA_RXN_Meis
   Dihydroxyacetone phosphate + Iminoaspartate -> Phosphate + Quinolinate + 2 H2O  (cytosol)
   Genes: AT5G50210 or EG10630

995. _ASPARTATE__TRNA_LIGASE_RXN_Meis
   TRNA(Asp) + 1-deoxy-1-(N6-lysino)-D-fructose + ATP <-> L-Aspartyl-tRNA(Asp) + Diphosphate + AMP  (cytosol)
   Genes: G-10740 or G-10741 or EG10097

996. _ASPARTATE_RACEMASE_RXN_Meis
   1-deoxy-1-(N6-lysino)-D-fructose <-> Asp D  (cytosol)
   Genes: G-11869

997. _2_METHYLCITRATE_DEHYDRATASE_RXN_Meis
   (2S,3S)-2-hydroxybutane-1,2,3-tricarboxylic acid -> Cis-2-Methylaconitate + H2O  (cytosol)
   Genes: G-10383 or G6199

998. _GLYCINE__TRNA_LIGASE_RXN_Meis
   TRNA(Gly) + Glycine + ATP <-> Glycyl-tRNA(Gly) + Diphosphate + AMP  (cytosol)
   Genes: EG10409 or EG10410

999. _RXN_12614_Meis
   Glycine + O2 -> Dehydroglycine + Hydrogen peroxide + PROTON cy  (cytosol)
   Genes: BSU11670

1000. _2739_RXN_Meis
   Hpr-Histidine + Phosphoenolpyruvate -> Pyruvate + Hpr-pi-phospho-L-histidines  (cytosol)
   Genes: EG10789

1001. _RXN0_5183_Meis
   Amylotriose + H2O -> Maltose + D-Glucose  (cytosol)
   Genes: EG10565

1002. _AMYLOMALT_RXN_Meis
   Amylotriose + Maltose -> Maltotetraose + D-Glucose  (cytosol)
   Genes: AT5G64860 or G-1591 or AT2G40840 or EG10561

1003. _RXN0_5182_Meis
   Maltotetraose + Phosphate -> Amylotriose + 1-O-phosphono-alpha-D-glucopyranose  (cytosol)
   Genes: EG10560

1004. _RXN_12193_Meis
   Maltose + Linear maltodextrin -> D-Glucose  (cytosol)
   Genes: G-12578

1005. _RXN_9024_Meis
   CPD0-1027 + H2O -> D-Glucose  (cytosol)
   Genes: YIL099W

1006. _RXN_9025_Meis
   CPD0-1027 + Phosphate -> 1-O-phosphono-alpha-D-glucopyranose  (cytosol)
   Genes: YPR160W or HS02178 or HS02099 or HS00949

1007. _RXN_19947_Meis
   CPD0-971 -> CPD0-1027  (cytosol)
   Genes: HS08717 or YPR184W

1008. _RXN0_6710_Meis
   5-phosphonato-alpha-D-ribose cyclic-1,2-phosphate + H2O -> PROTON cy + 1,5-di-O-phosphonato-alpha-D-ribofuranose  (cytosol)
   Genes: G-44622 or EG10725

1009. _1_ACYLGLYCEROL_3_P_ACYLTRANSFER_RXN_Meis
   Acyl-[acyl-carrier protein] + 1 Acyl sn glycerol 3 phosphate -> a 1,2-diacyl-sn-glycerol 3-phosphate + Acyl carrier protein  (cytosol)
   Genes: G-10763 or AT4G30580 or YDL052C or EG11377

1010. _RXN_10462_Meis
   Acyl-[acyl-carrier protein] + Glycerol 3-phosphate -> 1 Acyl sn glycerol 3 phosphate + Acyl carrier protein  (cytosol)
   Genes: AT1G32200 or HS04350 or EG10740

1011. _ACYLCOASYN_RXN_Meis
   2,3,4-saturated fatty acid(1-) + Coenzyme A + ATP <-> 2,3,4-saturated fatty acyl CoA(4-) + Diphosphate + AMP  (cytosol)
   Genes: AT3G05970 or AT5G27600 or HS07766 or HS06695 or HS05377 or HS02532 or HS00935 or HS01349 or HS15193 or HS04703 or YER015W or EG12357 or EG11530

1012. _ENOYL_COA_DELTA_ISOM_RXN_Meis
   cis-3-Enoyl-CoA <-> 2,3-trans-enoyl CoA  (cytosol)
   Genes: G-9338 or YLR284C or HS03615 or G1G01-2277 or G7212 or EG10279

1013. _4_HYDROXYPHENYLPYRUVATE_DIOXYGENASE_RXN_Meis
   3-(4-Hydroxyphenyl)pyruvate + O2 -> CO2 + Homogentisate  (cytosol)
   Genes: G-2326 or G-9316 or G-10608

1014. _HOMOGENTISATE_12_DIOXYGENASE_RXN_Meis
   O2 + Homogentisate -> PROTON cy + 4 Maleylacetoacetate  (cytosol)
   Genes: HS03728 or G-9320 or G-9323

1015. _MALEYLACETOACETATE_ISOMERASE_RXN_Meis
   4 Maleylacetoacetate <-> 4 Fumarylacetoacetate  (cytosol)
   Genes: HS02114 or G-9327

1016. _FUMARYLACETOACETASE_RXN_Meis
   H2O + 4 Fumarylacetoacetate -> PROTON cy + Fumarate + Acetoacetate  (cytosol)
   Genes: G-9329 or HS02536

1017. _DIAMINOPIMEPIM_RXN_Meis
   LL-2,6-Diaminoheptanedioate -> Meso-2,6-Diaminoheptanedioate  (cytosol)
   Genes: G-4881 or G-5086 or EG10209

1018. _RXN_15004_Meis
   LysW-L-ornithine + H2O -> Ornithine + LysW-C-Terminal-L-Glutamate  (cytosol)
   Genes: G-17816

1019. _ORNITHINE_CYCLODEAMINASE_RXN_Meis
   Ornithine -> L-Proline + Ammonia  (cytosol)
   Genes: G-44138 or G-9007

1020. _ORNITHINE_RACEMASE_RXN_Meis
   Ornithine <-> Orn D  (cytosol)
   Genes: G-11574 or G-58279

1021. _ORNMUTST_RXN_Meis
   Orn D <-> (2R,4S)-2,4-diaminopentanoate  (cytosol)
   Genes: G-9592 or G-9593

1022. _LYSINE__TRNA_LIGASE_RXN_Meis
   L-Lysine + TRNA(Lys) + ATP <-> L-Lysine-tRNA (Lys) + Diphosphate + AMP  (cytosol)
   Genes: EG10553 or EG10552

1023. _RXN_8999_Meis
   8 Isopentenyl diphosphate + Farnesyl diphosphate -> 8 Diphosphate + Di trans poly cis Undecaprenyl diphosphate  (cytosol)
   Genes: G6092

1024. _UNDECAPRENYL_DIPHOSPHATASE_RXN_Meis
   Di trans poly cis Undecaprenyl diphosphate + H2O -> PROTON cy + (2Z,6Z,10Z,14Z,18Z,22Z,26Z,30Z,34E,38E)-3,7,11,15,19,23,27,31,35,39,43-undecamethyltetratetraconta-2,6,10,14,18,22,26,30,34,38,42-undecaen-1-yl phosphate + Phosphate  (cytosol)
   Genes: EG11665 or EG10705 or G6439

1025. _FARNESYLTRANSTRANSFERASE_RXN_Meis
   Farnesyl diphosphate + Isopentenyl diphosphate -> Geranylgeranyl diphosphate + Diphosphate  (cytosol)
   Genes: AT4G36810 or AT2G23800 or AT3G14550 or AT2G18640 or AT1G49530 or G-9077 or GGPS1-C or YPL069C or G-11193 or HS07859 or G-11385 or G-11337 or G-12457 or G-17754 or G-27103 or G-27190 or G-44223 or G-44224 or G-44303

1026. _PDXJ_RXN_Meis
   1-Amino-3-(phosphohydroxy)propan-2-one + 1-deoxy-D-xylulose 5-phosphate -> PROTON cy + Pyridoxine 5'-phosphate + Phosphate + 2 H2O  (cytosol)
   Genes: EG10693

1027. _PNPOXI_RXN_Meis
   O2 + Pyridoxine 5'-phosphate -> Hydrogen peroxide + Pyridoxal 5'-phosphate  (cytosol)
   Genes: G-15540 or YBR035C or HS03105 or EG11487

1028. _SUCCINATE_SEMIALDEHYDE_DEHYDROGENASE_RXN_Meis
   Nicotinamide adenine dinucleotide + Succinic semialdehyde + H2O -> Nicotinamide adenine dinucleotide - reduced + 2 PROTON cy + Succinate  (cytosol)
   Genes: AT1G79440 or HS03550 or G-11940 or G-58243 or EG10036 or G6811

1029. _RXN_13179_Meis
   O-Phospho-4-hydroxy-L-threonine + Nicotinamide adenine dinucleotide <-> 1-Amino-3-(phosphohydroxy)propan-2-one + CO2 + Nicotinamide adenine dinucleotide - reduced  (cytosol)
   Genes: EG10691

1030. _RXN0_2382_Meis
   L-Serine + Indole -> L-Tryptophan + H2O  (cytosol)
   Genes: G-234 or G-2603 or G-2622 or AT5G54810 or AT5G38530 or EG11025

1031. _RXN_8665_Meis
   L-Tryptophan + O2 -> L Formylkynurenine  (cytosol)
   Genes: HS05502 or HS07771 or YJR078W or G-5762 or G-44210

1032. _ARYLFORMAMIDASE_RXN_Meis
   L Formylkynurenine + H2O -> L Kynurenine + Formate + PROTON cy  (cytosol)
   Genes: G-5761 or YJL060W or G-11450 or G-44209

1033. _KYNURENINASE_RXN_Meis
   L Kynurenine + H2O -> PROTON cy + L-Alanine + Anthranilate  (cytosol)
   Genes: G-5485 or G-11454 or HS03952

1034. _RXN_10724_Meis
   Anthranilate + O2 + Flavin adenine dinucleotide reduced -> PROTON cy + 3 Hydroxyanthranilate + H2O + Flavin adenine dinucleotide oxidized  (cytosol)
   Genes: G-12003

1035. _TRYPTOPHAN__TRNA_LIGASE_RXN_Meis
   L-Tryptophan + TRNA(Trp) + ATP <-> AMP + Diphosphate + L-Tryptophanyl-tRNA(Trp)  (cytosol)
   Genes: EG11030

1036. _CHORISMATEMUT_RXN_Meis
   Chorismate -> Prephenate  (cytosol)
   Genes: G-279 or G-286 or AT3G29200 or AT5G10870 or AT1G69370 or G-12215 or EG11039 or EG10707

1037. _PREPHENATEDEHYDROG_RXN_Meis
   Prephenate + Nicotinamide adenine dinucleotide -> 3-(4-Hydroxyphenyl)pyruvate + CO2 + Nicotinamide adenine dinucleotide - reduced  (cytosol)
   Genes: G-16085 or EG11039

1038. _ISOCHORSYN_RXN_Meis
   Chorismate <-> Isochorismate  (cytosol)
   Genes: AT1G74710 or G-1662 or G-10531 or G-10532 or VC0773 or G-11711 or G-11718 or EG12362 or EG10261

1039. _ISOCHORMAT_RXN_Meis
   H2O + Isochorismate -> Pyruvate + 2,3-Dihydro-2,3-dihydroxybenzoate  (cytosol)
   Genes: G-10614 or VC0771 or EG10260

1040. _DHBDEHYD_RXN_Meis
   2,3-Dihydro-2,3-dihydroxybenzoate + Nicotinamide adenine dinucleotide -> 2,3-Dihydroxybenzoate + Nicotinamide adenine dinucleotide - reduced + PROTON cy  (cytosol)
   Genes: G-10616 or VC0774 or EG10259

1041. _CHORPYRLY_RXN_Meis
   Chorismate -> 4-Hydroxybenzoate + Pyruvate  (cytosol)
   Genes: G-17958 or G-34507 or G-44338 or G185E-7203 or G-55295 or G-58116 or G-58118 or EG11369

1042. _RXN_9222_Meis
   All-trans-Heptaprenyl diphosphate + 4-Hydroxybenzoate -> 3-[(2E,6E,10E,14E,18E,22E)-3,7,11,15,19,23,27-heptamethyloctacosa-2,6,10,14,18,22,26-heptaen-1-yl]-4-hydroxybenzoic acid + Diphosphate  (cytosol)

1043. _25139_RXN_Meis
   (2E,6E,10E,14E,18E,22E,26E,30E)-3,7,11,15,19,23,27,31,35-nonamethylhexatriaconta-2,6,10,14,18,22,26,30,34-nonaen-1-yl trihydrogen diphosphate + 4-Hydroxybenzoate -> 3-nonaprenyl-4-hydroxybenzoic acid + Diphosphate  (cytosol)
   Genes: G-10583 or AT4G23660 or G-14898

1044. _RXN_9230_Meis
   All trans Decaprenyl diphosphate + 4-Hydroxybenzoate -> 3-Decaprenyl-4-hydroxybenzoate + Diphosphate  (cytosol)
   Genes: HS10617 or G-55025 or HS04454

1045. _MALIC_NADP_RXN_Meis
   L-Malate + Nicotinamide adenine dinucleotide phosphate -> Pyruvate + CO2 + Nicotinamide adenine dinucleotide phosphate - reduced  (cytosol)
   Genes: G7293 or me1

1046. _MALATE__COA_LIGASE_RXN_Meis
   L-Malate + Coenzyme A + ATP <-> Phosphate + (3S)-3-Carboxy-3-hydroxypropanoyl-CoA + ADP  (cytosol)
   Genes: G-3284 or G-3285

1047. _RXN0_5114_Meis
   O-Phospho-L-serine + H2O -> L-Serine + Phosphate  (cytosol)
   Genes: AT1G18640 or HS07370 or EG10727 or EG11934 or EG10945

1048. _SERINE__TRNA_LIGASE_RXN_Meis
   TRNA(Ser) + L-Serine + ATP <-> L-Seryl-tRNA(Ser) + Diphosphate + AMP  (cytosol)
   Genes: G-11404 or EG10947

1049. _RXN_961_Meis
   D-Ribulose 1,5-bisphosphate + O2 -> 2-Phosphoglycolate + 3-Phospho-D-glycerate + 2 PROTON cy  (cytosol)
   Genes: AT5G38430 or AT1G67090 or AT5G38410 or ATCG00490 or AT5G38420 or G-526 or G-527

1050. _GPH_RXN_Meis
   2-Phosphoglycolate + H2O -> Glycolate + Phosphate  (cytosol)
   Genes: AT5G47760 or AT5G36790 or AT5G36700 or EG10727 or EG11871

1051. _RXN_969_Meis
   Glycolate + O2 -> Glyoxylate + Hydrogen peroxide  (cytosol)
   Genes: AT3G14420

1052. _ARGININE__TRNA_LIGASE_RXN_Meis
   TRNA(Arg) + L-Arginine + ATP <-> L-Arginyl-tRNA(Arg) + Diphosphate + AMP  (cytosol)
   Genes: EG10071

1053. _ISOLEUCINE__TRNA_LIGASE_RXN_Meis
   TRNA(Ile) + L-Isoleucine + ATP <-> L-Isoleucyl-tRNA(Ile) + Diphosphate + AMP  (cytosol)
   Genes: EG10492

1054. _HISTIDPHOS_RXN_Meis
   L-Histidinol phosphate + H2O -> L-Histidinol + Phosphate  (cytosol)
   Genes: G-10904 or AT4G39120 or G18NG-10362 or EG10727 or EG10445

1055. _SUCCDIAMINOPIMDESUCC_RXN_Meis
   H2O + N-Succinyl-LL-2,6-diaminoheptanedioate -> LL-2,6-Diaminoheptanedioate + Succinate  (cytosol)
   Genes: G-4921 or EG10208

1056. _DTMPKI_RXN_Meis
   ATP + DTMP <-> ADP + DTDP  (cytosol)
   Genes: G185E-7521 or AT5G59440 or HS09745 or YJR057W or EG12302

1057. _DTDPKIN_RXN_Meis
   DTDP + ATP <-> DTTP + ADP  (cytosol)
   Genes: HS04463 or HS00300 or G-12119 or AT4G09320 or YKL067W or EG10650 or EG10032

1058. _AIRCARBOXY_RXN_Meis
   5-Aminoimidazole ribonucleotide + CO2 -> 5-amino-1-(5-phospho-D-ribosyl)imidazole-4-carboxylate + 2 PROTON cy  (cytosol)
   Genes: YOR128C or HS05155

1059. _RXN_8505_Meis
   4 Hydroxyphenylacetic acid + O2 + Flavin adenine dinucleotide reduced -> PROTON cy + 3-4-Dihydroxyphenylacetate + H2O + Flavin adenine dinucleotide oxidized  (cytosol)
   Genes: G-2001

1060. _1131115_RXN_Meis
   O2 + 3-4-Dihydroxyphenylacetate -> PROTON cy + trans,cis-5-Carboxymethyl-2-hydroxymuconate semialdehyde  (cytosol)
   Genes: G-2003 or G-9767

1061. _CHMS_DEHYDROGENASE_RXN_Meis
   trans,cis-5-Carboxymethyl-2-hydroxymuconate semialdehyde + Nicotinamide adenine dinucleotide + H2O -> 2 PROTON cy + 5-Carboxymethyl-2-hydroxymuconate + Nicotinamide adenine dinucleotide - reduced  (cytosol)
   Genes: G-2004

1062. _53310_RXN_Meis
   5-Carboxymethyl-2-hydroxymuconate <-> (2R,3E)-5-oxopent-3-ene-1,2,5-tricarboxylate  (cytosol)
   Genes: G-2005

1063. _CREATININASE_RXN_Meis
   H2O + Creat <-> ((amino(imino)methyl)(methyl)amino)acetic acid  (cytosol)
   Genes: G-8502 or G-8504

1064. _CREATINASE_RXN_Meis
   H2O + ((amino(imino)methyl)(methyl)amino)acetic acid -> Urea + Sarcosine  (cytosol)
   Genes: G-8505 or G-8521

1065. _SARCOX_RXN_Meis
   O2 + H2O + Sarcosine -> Glycine + Formaldehyde + Hydrogen peroxide  (cytosol)
   Genes: G-6484 or G-6483 or G-6482 or G-6481 or G-8522

1066. _GALACTARDEHYDRA_RXN_Meis
   D-Galactarate -> 5 Dehydro 4 deoxy D glucarate + H2O  (cytosol)
   Genes: EG12522

1067. _GLUCARDEHYDRA_RXN_Meis
   D-Glucarate -> 5 Dehydro 4 deoxy D glucarate + H2O  (cytosol)
   Genes: G-11994 or G-11997 or G7445

1068. _GLUCONOLACT_RXN_Meis
   D Glucono 1 5 lactone + H2O -> PROTON cy + D-Gluconate  (cytosol)
   Genes: G-10110

1069. _RXN_5822_Meis
   Nicotinamide adenine dinucleotide phosphate + H2O -> Nicotinamide adenine dinucleotide + Phosphate  (cytosol)
   Genes: G-6361 or EG10727

1070. _NADPYROPHOSPHAT_RXN_Meis
   Nicotinamide adenine dinucleotide + H2O -> AMP + NMN + 2 PROTON cy  (cytosol)
   Genes: YGL067W or G-6321 or G-6341

1071. _RXN_5841_Meis
   NMN + H2O <-> N Ribosylnicotinamide + Phosphate  (cytosol)
   Genes: G-6321 or G-6361 or HS05981

1072. _RIBOSYLNICOTINAMIDE_KINASE_RXN_Meis
   N Ribosylnicotinamide + ATP -> PROTON cy + NMN + ADP  (cytosol)
   Genes: G-6302 or G3O-4113 or EG11335

1073. _NMNNUCLEOSID_RXN_Meis
   NMN + H2O -> D-Ribose 5-phosphate + Nicotinamide + PROTON cy  (cytosol)

1074. _NICOTINAMID_RXN_Meis
   Nicotinamide + H2O -> Ammonia + Nicotinate  (cytosol)
   Genes: YGL037C or G-11947 or EG11135

1075. _GDPKIN_RXN_Meis
   GDP + ATP <-> GTP + ADP  (cytosol)
   Genes: HS04463 or HS00300 or AT4G09320 or YKL067W or EG10650 or EG10032

1076. _GDPPYPHOSKIN_RXN_Meis
   ATP + GDP -> AMP + Guanosine 3',5'-bis(diphosphate) + PROTON cy  (cytosol)
   Genes: EG10966 or EG10835

1077. _RXN_13202_Meis
   Ammonia + 2 ATP + Bicarbonate -> 2 ADP + Carbamoyl phosphate + 2 PROTON cy + Phosphate  (cytosol)
   Genes: HS00415

1078. _RXN_9555_Meis
   Cis-octadec-11-enoyl-[acyl-carrier protein] (n-C18:1) + H2O <-> (11Z)-octadec-11-enoate + Acyl carrier protein + PROTON pe  (periplasm)
   Genes: EG11542

1079. _RXN_12130_Meis
   2 a reduced c-type cytochrome + Nitrous oxide + 2 PROTON pe -> 2 Cytochromes-C-Oxidized + Nitrogen + H2O  (periplasm)
   Genes: G-255 or G-80455

1080. _NITRIC_OXIDE_REDUCTASE_RXN_Meis
   2 a reduced c-type cytochrome + 2 Nitric oxide + 2 PROTON pe -> 2 Cytochromes-C-Oxidized + Nitrous oxide + H2O  (periplasm)
   Genes: G-15280 or G-15279 or G-15277 or G-15276 or G-15264 or G-15263 or G-15261 or G-15266 or G-15267 or G-253 or G-254

1081. _NITRITE_REDUCTASE_CYTOCHROME_RXN_Meis
   a reduced c-type cytochrome + Nitrite + 2 PROTON pe -> Cytochromes-C-Oxidized + Nitric oxide + H2O  (periplasm)
   Genes: G-10242 or G-11739 or G-15265 or G-15278 or G-15395 or G-80456 Closed in the default model.

1082. _RXN_16691_Meis
   CPD-17969 <-> CPD-18809 + PROTON pe + Di trans poly cis Undecaprenyl diphosphate  (periplasm)

1083. _RXN_16687_Meis
   CPD-17926 <-> CPD-17986 + Di trans poly cis Undecaprenyl diphosphate + PROTON pe  (periplasm)

1084. _RXN_16690_Meis
   CPD-17947 <-> CPD-17988 + Di trans poly cis Undecaprenyl diphosphate + PROTON pe  (periplasm)

1085. _RXN_16689_Meis
   CPD-17932 <-> CPD0-2579 + Di trans poly cis Undecaprenyl diphosphate + PROTON pe  (periplasm)

1086. _RXN_16688_Meis
   CPD-17968 <-> CPD-17987 + Di trans poly cis Undecaprenyl diphosphate + PROTON pe  (periplasm)

1087. _RXN_16685_Meis
   CPD-17927 <-> CPD-17985 + Di trans poly cis Undecaprenyl diphosphate + PROTON pe  (periplasm)

1088. _RXN_15838_Meis
   Nitrite + 2 PROTON pe + a reduced c-type cytochrome -> Nitric oxide + Cytochromes-C-Oxidized + H2O  (periplasm)
   Genes: G-250 Closed in the default model.

1089. _GTP_CYCLOHYDRO_I_RXN_Meis
   GTP + H2O -> PROTON cy + Formate + (2R,3S)-3-(2-amino-4-oxo-3,4,7,8-tetrahydropteridin-6-yl)-2,3-dihydroxypropyl tetrahydrogen triphosphate  (cytosol)
   Genes: G-6781 or AT3G07270 or HS05586 or BSU22780 or G-17940 or EG11375

1090. _H2NEOPTERINP3PYROPHOSPHOHYDRO_RXN_Meis
   (2R,3S)-3-(2-amino-4-oxo-3,4,7,8-tetrahydropteridin-6-yl)-2,3-dihydroxypropyl tetrahydrogen triphosphate + H2O -> PROTON cy + Dihydroneopterin monophosphate + Diphosphate  (cytosol)
   Genes: G-10191 or AT1G68760 or EG11138

1091. _DIHYDRONEOPTERIN_MONO_P_DEPHOS_RXN_Meis
   Dihydroneopterin monophosphate + H2O -> Dihydroneopterin + Phosphate  (cytosol)

1092. _H2NEOPTERINALDOL_RXN_Meis
   Dihydroneopterin -> Glycolaldehyde + 6-hydroxymethyl dihydropterin  (cytosol)
   Genes: G-6762 or AT3G11750 or G-15928 or G-34501 or EG11673

1093. _ALDOSE1EPIM_RXN_Meis
   Beta D-Galactose <-> D-Galactose  (cytosol)
   Genes: G-4582 or G-4661 or HS07125 or EG11698

1094. _GALACTOKIN_RXN_Meis
   D-Galactose + ATP -> PROTON cy + Alpha-D-Galactose 1-phosphate + ADP  (cytosol)
   Genes: G-182 or AT3G06580 or G-12066 or HS03112 or EG10363

1095. _RXN_12171_Meis
   Phosphate + Linear maltodextrin -> 1-O-phosphono-alpha-D-glucopyranose  (cytosol)
   Genes: G-12579

1096. _RXN_12190_Meis
   starch + H2O <-> Linear maltodextrin + Maltose + D-Glucose  (extracellular)
   Genes: G-12577

1097. _RXN_13614_Meis
   1-nonanecarboxylate + ATP + Coenzyme A -> Decanoyl CoA + AMP + Diphosphate  (cytosol)
   Genes: G-15306 or G-15307

1098. _DEOXYCYTIDINE_KINASE_RXN_Meis
   Deoxycytidine + ATP -> DCMP + ADP  (cytosol)
   Genes: HS08100 or BSU00140 or AT1G72040

1099. _RXN_7913_Meis
   ATP + DCMP -> ADP + DCDP  (cytosol)
   Genes: HS08663 or AT5G26667 or G-180 or EG11265

1100. _ADENYL_KIN_RXN_Meis
   AMP + ATP -> 2 ADP  (cytosol)
   Genes: HS07943 or YDR226W or AT5G60340 or EG10032

1101. _GTP_CYCLOHYDRO_II_RXN_Meis
   GTP + 3 H2O -> 2,5-Diamino-6-(ribosylamino)-4-(3H)-pyrimidinone 5'-phosphate + Formate + Diphosphate + 2 PROTON cy  (cytosol)
   Genes: YBL033C or AT5G64300 or G-34500 or G-58286 or EG11331

1102. _RXN_15730_Meis
   2,5-Diamino-6-(ribosylamino)-4-(3H)-pyrimidinone 5'-phosphate -> Dihydroneopterin monophosphate + H2O  (cytosol)
   Genes: G-34499

1103. _RXN0_5225_Meis
   N-(N-acetyl-4-O-(2-(acetylamino)-2-deoxy-beta-D-glucopyranosyl)-1,6-anhydro-beta-muramoyl)-L-alanyl-D-gamma-glutamyl-(6R)-6-carboxy-L-lysyl-D-alanine + H2O <-> N-Acetyl-D-glucosamine(anhydrous)N-Acetylmuramic acid + CPD0-1082  (cytosol)
   Genes: G-55111 or G6452 or EG10041

1104. _RXN0_5226_Meis
   N-Acetyl-D-glucosamine(anhydrous)N-Acetylmuramic acid + H2O <-> 2-Acetamido-2-deoxy-D-glucose + (2R)-2-{[(1R,2S,3R,4R,5R)-4-(acetylamino)-2-hydroxy-6,8-dioxabicyclo[3.2.1]oct-3-yl]oxy}propanoic acid  (cytosol)
   Genes: G-55108 or G6567

1105. _RXN0_6485_Meis
   H2O -> CPD0-2350 + CPD0-2352  (cytosol)
   Genes: EG10859

1106. _RXN0_6481_Meis
   CPD0-2352 + Phosphate -> CPD0-2354 + Ribonucleoside diphosphate  (cytosol)

1107. _RXN0_6483_Meis
   CPD0-2352 <-> CPD0-2354 + ribonucleoside 5'-monophosphate  (cytosol)
   Genes: EG11547 or EG10858

1108. _RXN0_6480_Meis
   CPD0-2354 + H2O -> an uncharged tRNA + a tRNA fragment  (cytosol)
   Genes: EG10862 or EG30069

1109. _31265_RXN_Meis
   CPD0-2352 + H2O -> CPD0-2353 + a tRNA fragment  (cytosol)
   Genes: EG10862 or EG30069

1110. _RXN0_6484_Meis
   CPD0-2353 -> an uncharged tRNA + a nucleoside 5'-monophosphate  (cytosol)
   Genes: EG11547 or EG10858

1111. _RXN0_6479_Meis
   CPD0-2351 + H2O <-> CPD0-2352 + a nucleoside 5'-monophosphate  (cytosol)
   Genes: EG11620 or EG10743

1112. _RXN0_6482_Meis
   CPD0-2353 + Phosphate -> an uncharged tRNA + Ribonucleoside diphosphate  (cytosol)

1113. _RXN0_6478_Meis
   H2O -> CPD0-2350 + CPD0-2351  (cytosol)
   Genes: EG10859

1114. _RXN0_4222_Meis
   CPD0-2351 + H2O -> CPD0-2354 + ribonucleoside 5'-monophosphate  (cytosol)
   Genes: G7175

1115. _RXN0_6732_Meis
   PHOSPHONOMETHYL GROUP + ATP -> UXNHAIRVTPGNPL-KVTDHHQDSA-J + Adenine  (cytosol)
   Genes: EG10718 or EG10716 or EG10717 or EG10721

1116. _RXN0_6733_Meis
   UXNHAIRVTPGNPL-KVTDHHQDSA-J + H2O -> 1-O-(methylphosphinato)-5-O-phosphonato-alpha-D-ribofuranose + Diphosphate + PROTON cy  (cytosol)
   Genes: EG10722

1117. _RXN_16649_Meis
   CPD-17927 + H2O <-> CPD-17926 + D-Alanine  (periplasm)
   Genes: EG10203 or EG10201 or EG11893 or EG12867 or EG10202 or EG10748 or EG10605 or G7265

1118. _RXN_16665_Meis
   CPD-17926 + Glycine <-> CPD-17969 + D-Alanine  (periplasm)
   Genes: EG11253

1119. _RXN_16664_Meis
   CPD-17926 + H2O <-> CPD-17968 + D-Alanine  (periplasm)
   Genes: EG11253

1120. _RXN_16660_Meis
   CPD-17926 + CPD-17931 <-> CPD-17947 + D-Alanine  (periplasm)
   Genes: EG11253 or G6904

1121. _RXN_16659_Meis
   CPD-17927 + CPD-17931 <-> CPD-17932 + D-Alanine  (periplasm)
   Genes: EG10748 or EG10605 or EG10341 or EG10606

1122. _RXNMETA_12672_Meis
   3'-phosphoadenosine 5'-{3-[(3R)-4-({3-[(2-{[3,8-dioxooct-5-enoyl]sulfanyl}ethyl)amino]-3-oxopropyl}amino)-3-hydroxy-2,2-dimethyl-4-oxobutyl] dihydrogen diphosphate} + Nicotinamide adenine dinucleotide phosphate + H2O -> 3-oxo-5,6-dehydrosuberyl-CoA + Nicotinamide adenine dinucleotide phosphate - reduced + 2 PROTON cy  (cytosol)
   Genes: G6708

1123. _RXNMETA_12671_Meis
   3'-phosphoadenosine 5'-{3-[(3R)-4-({3-[(2-{[3,8-dioxooct-5-enoyl]sulfanyl}ethyl)amino]-3-oxopropyl}amino)-3-hydroxy-2,2-dimethyl-4-oxobutyl] dihydrogen diphosphate} -> 2-oxepin-2(3H)-ylideneacetyl-CoA + H2O  (cytosol)
   Genes: G6708

1124. _RXN1G_1151_Meis
   2 CPD1G-1353 <-> CPD1G-854 + (Glc)2  (periplasm)
   Genes: G185E-8100 or G185E-6081 or G185E-4246

1125. _RXN1G_1150_Meis
   2 CPD1G-1346 <-> CPD1G-853 + (Glc)2  (periplasm)
   Genes: G185E-8100 or G185E-6081 or G185E-4246

1126. _RXN1G_1149_Meis
   2 CPD1G-1345 <-> CPD1G-852 + (Glc)2  (periplasm)
   Genes: G185E-8100 or G185E-6081 or G185E-4246

1127. _AMP_DEPHOSPHORYLATION_RXN_Meis
   AMP + H2O -> Adenosine + Phosphate  (cytosol)
   Genes: HS04074 or HS05981 or EG10727

1128. _TYROSINE__TRNA_LIGASE_RXN_Meis
   TRNA(Tyr) + L-Tyrosine + ATP <-> L-Tyrosyl-tRNA(Tyr) + Diphosphate + AMP  (cytosol)
   Genes: EG11043

1129. _LEUCINE__TRNA_LIGASE_RXN_Meis
   TRNA(Leu) + L-Leucine + ATP <-> L-Leucyl-tRNA(Leu) + Diphosphate + AMP  (cytosol)
   Genes: EG10532

1130. _GENTISATE_12_DIOXYGENASE_RXN_Meis
   2,5-dihydroxybenzoate + O2 -> (2Z)-4,6-dioxohept-2-enedioate + PROTON cy  (cytosol)
   Genes: G-55119 or G-11272 or G-12238 or G-18033 or G-18034

1131. _MALEYLPYRUVATE_ISOMERASE_RXN_Meis
   (2Z)-4,6-dioxohept-2-enedioate <-> 3-Fumarylpyruvate  (cytosol)
   Genes: G-11273 or G18NG-12642

1132. _RXN_10445_Meis
   3-Fumarylpyruvate + H2O -> PROTON cy + Fumarate + Pyruvate  (cytosol)
   Genes: G-11274 or G-15154

1133. _AMINEPHEN_RXN_Meis
   Phenethylamine + O2 + H2O -> Phenylacetaldehyde + Ammonia + Hydrogen peroxide  (cytosol)
   Genes: G-10406 or EG13139

1134. _PHENDEHYD_RXN_Meis
   Phenylacetaldehyde + H2O + Nicotinamide adenine dinucleotide -> Phenylacetic acid + Nicotinamide adenine dinucleotide - reduced + 2 PROTON cy  (cytosol)
   Genes: G-11841 or G-38 or G-12088 or G-14769 or HS01061 or G7961

1135. _RXN_10819_Meis
   Phenylacetic acid + ATP + Coenzyme A <-> Phenylacetyl-CoA + AMP + Diphosphate  (cytosol)
   Genes: G-9384 or G-44233

1136. _OHMETPYRKIN_RXN_Meis
   ATP + 4-Amino-5-hydroxymethyl-2-methylpyrimidine -> PROTON cy + ADP + 4-Amino-2-methyl-5-phosphomethylpyrimidine  (cytosol)
   Genes: AT1G22940 or BSU11710 or G3O-33466 or G3O-34143 or G7259 or G7135

1137. _UDPKIN_RXN_Meis
   UDP + ATP <-> UTP + ADP  (cytosol)
   Genes: HS04463 or HS00300 or AT4G09320 or YKL067W or EG10650 or EG10032

1138. _CYTIKIN_RXN_Meis
   Cytidine + ATP -> CMP + ADP + PROTON cy  (cytosol)
   Genes: HS05429 or HS07003 or YNR012W or G-44363 or EG11701

1139. _XYLISOM_RXN_Meis
   D-Xylose <-> D-Xylulose  (cytosol)
   Genes: G-14645 or EG11074

1140. _PYRIDOXKIN_RXN_Meis
   Pyridoxal + ATP -> Pyridoxal 5'-phosphate + PROTON cy + ADP  (cytosol)
   Genes: G-15543 or G-15544 or G3O-10 or HS08466 or G6879 or G7259

1141. _PNKIN_RXN_Meis
   ATP + Pyridoxine -> PROTON cy + ADP + Pyridoxine 5'-phosphate  (cytosol)
   Genes: G3O-10 or HS08466 or G7259

1142. _LACTALDDEHYDROG_RXN_Meis
   L-Lactaldehyde + Nicotinamide adenine dinucleotide + H2O -> L-Lactate + Nicotinamide adenine dinucleotide - reduced + 2 PROTON cy  (cytosol)
   Genes: G-9416 or G-12540 or G-12538 or G-18013 or BSU31220 or EG10035

1143. _35217_RXN_Meis
   5-Hydroxyisourate + H2O -> 5-Hydroxy-2-oxo-4-ureido-2,5-dihydro-1H-imidazole-5-carboxylate + PROTON cy  (cytosol)
   Genes: G-10283 or AT5G58220 or G-17773 or G7058

1144. _DM_ATP_cy_Meis
   ATP + H2O -> ADP + Phosphate + PROTON cy  (cytosol)

1145. _ou_CH4
   Methane (_CH4_ou) -> Methane (_CH4_ex)  (extracellular)

1146. _ou_METOH
   Methanol (_METOH_ou) <-> Methanol (_METOH_ex)  (extracellular)

1147. _ou_O2
   O2 (_OXYGEN_MOLECULE_ou) -> O2 (_OXYGEN_MOLECULE_ex)  (extracellular)

1148. _ou_NO3
   Nitrate (_NITRATE_ou) -> Nitrate (_NITRATE_ex)  (extracellular)

1149. _ou_Pi
   Phosphate (_Pi_ou) -> Phosphate (_Pi_ex)  (extracellular)

1150. _ou_FE_2
   Fe2+ (_FE_2_ou) -> Fe2+ (_FE_2_ex)  (extracellular)

1151. _ou_NA_
   Sodium (_NA__ou) -> Sodium (_NA__ex)  (extracellular)

1152. _ou_MG_2
   Magnesium (_MG_2_ou) -> Magnesium (_MG_2_ex)  (extracellular)

1153. _ou_CO_2
   Co2+ (_CO_2_ou) -> Co2+ (_CO_2_ex)  (extracellular)

1154. _ou_CL_
   Chloride (_CL__ou) -> Chloride (_CL__ex)  (extracellular)

1155. _ou_SO4
   Sulfate (_SULFATE_ou) -> Sulfate (_SULFATE_ex)  (extracellular)

1156. _RXN_17391_Meis
   CPD-17989 -> N-(N-acetyl-4-O-(2-(acetylamino)-2-deoxy-beta-D-glucopyranosyl)-1,6-anhydro-beta-muramoyl)-L-alanyl-D-gamma-glutamyl-(6R)-6-carboxy-L-lysyl-D-alanine  (periplasm)
   Genes: EG11373 or EG10950 or EG10246 or G7533 or G7410 or G7457 or G6622

1157. _ATPPHOSPHORIBOSYLTRANS_RXN_Meis
   ATP + 5-Phospho-alpha-D-ribose 1-diphosphate -> 1-(5-Phosphoribosyl)-ATP + Diphosphate  (cytosol)
   Genes: G-216 or AT1G58080 or AT1G09795 or EG10449

1158. _HYDROXYMETHYLGLUTARYL_COA_LYASE_RXN_Meis
   (3S)-3-hydroxy-3-methylglutaryl-CoA -> Acetoacetate + Acetyl-CoA  (cytosol)
   Genes: G-9191 or HS04116 or G-12374

1159. _METHYLGLUTACONYL_COA_HYDRATASE_RXN_Meis
   H2O + 3-Methylglutaconyl-CoA <-> (3S)-3-hydroxy-3-methylglutaryl-CoA  (cytosol)
   Genes: HS07490 or G-12377 or G-43710

1160. _UDPACYLGLCNACDEACETYL_RXN_Meis
   UDP-3-O-(3-hydroxytetradecanoyl)-N-acetylglucosamine + H2O -> UDP-3-O-[(3R)-3-hydroxytetradecanoyl]-alpha-D-glucosamine + Acetate  (cytosol)
   Genes: EG10265

1161. _LIPIDXSYNTHESIS_RXN_Meis
   H2O + UDP-2,3-bis(3-hydroxytetradecanoyl)glucosamine -> 2 PROTON cy + 2,3-Bis(3-hydroxytetradecanoyl)-beta-D-glucosaminyl 1-phosphate + UMP  (cytosol)
   Genes: G-55034 or G-55035 or EG12666

1162. _OROPRIBTRANS_RXN_Meis
   5-Phospho-alpha-D-ribose 1-diphosphate + Orotate <-> Orotidine 5'-phosphate + Diphosphate  (cytosol)
   Genes: AT3G54470 or BSU15560 or YML106W or YMR271C or EG10808

1163. _XMPXAN_RXN_Meis
   (9-D-Ribosylxanthine)-5'-phosphate + H2O -> Xanthosine + Phosphate  (cytosol)
   Genes: HS01216 or HS05981

1164. _RXN_16380_Meis
   Octadecanoate (n-C18:0) + Coenzyme A + ATP <-> Stearoyl-CoA (n-C18:0CoA) + AMP + Diphosphate  (cytosol)

1165. _RXN_16259_Meis
   (2S,3S,4R,5R,6R)-5-acetamido-6-({[({[(2R,3S,4R,5R)-5-(2,4-dioxo-3,4-dihydropyrimidin-1(2H)-yl)-3,4-dihydroxytetrahydrofuran-2-yl]methoxy}phosphinato)oxy]phosphinato}oxy)-3,4-dihydroxytetrahydro-2H-pyran-2-carboxylate <-> DZOGQXKQLXAPND-ALERELDYSA-N  (cytosol)
   Genes: G-10027

1166. _BM_FAME_Meis
   1.5e-06 Octadecanoate (n-C18:0) -> FAME  (cytosol)